SRR9206313.asm1 (Gibbons-Lab/2021_microbiome_course_data): Lipids
Organism: an organism or community that the file does not name
4 reactions and 6 genes.
The model file names no subsystems; reactions are grouped by the subsystem or pathway that their identifiers have in BiGG, VMH, KEGG or MetaCyc, so a group may be only a fragment of its pathway.

1. Acyl CoA dehydrogenase  decanoyl CoA (ACOAD4_1), EC 1.3.99.3
   Decanoyl CoA + NAD+ <-> Trans-Dec-2-enoyl-CoA + H+ + NADH  (cytosol)
   Genes: k141_27_56

2. Acyl CoA dehydrogenase  dodecanoyl CoA (ACOAD5_1)
   Dodecanoyl CoA n C120CoA + NAD+ <-> H+ + NADH + Trans Dodec 2 enoyl CoA  (cytosol)
   Genes: k141_27_56

3. Acyl-CoA dehydrogenase (hexadecanoyl-CoA) (ACOAD7)
   NAD+ + Palmitoyl-CoA (n-C16:0CoA) <-> H+ + Trans-Hexadec-2-enoyl-CoA + NADH  (cytosol)
   Genes: k141_27_56

4. B-ketoacyl synthetase (n-C14:0) (KAS2), EC 2.3.1.41
   Acetyl-CoA + 17 H+ + 6 Malonyl CoA + 12 NADPH -> 6 CO2 + 7 CoA + 5 H2O + 12 NADP+ + Tetradecanoate (n-C14:0)  (cytosol)
   Genes: (k141_11_57 and k141_33_24 and k141_46_3 and k141_96_31) or (k141_11_57 and k141_126_133 and k141_33_24 and k141_46_3 and k141_96_31)